tRNA charging in an organism or community that the file does not name
Subsystem of ModelinRefCondition_orot (SystemsBioinformatics/cbmpy), a genome-scale metabolic model of an organism or community that the file does not name. It holds 19 reactions.
The model file names no subsystems; reactions are grouped by the subsystem or pathway that their identifiers have in BiGG, VMH, KEGG or MetaCyc, so a group may be only a fragment of its pathway.

- ATP + L-Serine + tRNA(Ser) → Diphosphate + AMP + L-Seryl-tRNA(Ser) in the cytosol. Seryl-tRNA synthetase (EC 6.1.1.11), no gene assigned.
- ATP + L-Threonine + tRNA(Thr) → Diphosphate + AMP + L-Threonyl-tRNA(Thr) in the cytosol. Threonyl-tRNA synthetase (EC 6.1.1.3), no gene assigned.
- ATP + L-Proline + tRNA(Pro) → Diphosphate + AMP + L-Prolyl-tRNA(Pro) in the cytosol. Prolyl-tRNA synthetase (EC 6.1.1.15), no gene assigned.
- ATP + L-Tryptophan + tRNA(Trp) → Diphosphate + AMP + L-Tryptophanyl-tRNA(Trp) in the cytosol. Tryptophanyl-tRNA synthetase (EC 6.1.1.2), no gene assigned.
- ATP + L-Aspartate + tRNA(Asp) → Diphosphate + AMP + L-Aspartyl-tRNA(Asp) in the cytosol. Aspartyl-tRNA synthetase (EC 6.1.1.12, 6.1.1.23), no gene assigned.
- ATP + L-Alanine + tRNA(Ala) → Diphosphate + AMP + L-Alanyl-tRNA(Ala) in the cytosol. Alanyl-tRNA synthetase (EC 6.1.1.7), no gene assigned.
- ATP + L-Asparagine + tRNA(Asn) → Diphosphate + AMP + L-Asparaginyl-tRNA(Asn) in the cytosol. Asparaginyl-tRNA synthetase (EC 6.1.1.22), no gene assigned.
- ATP + L-Arginine + tRNA(Arg) → Diphosphate + AMP + L-Arginyl-tRNA(Arg) in the cytosol. Arginyl-tRNA synthetase (EC 6.1.1.19), no gene assigned.
- ATP + L-Lysine + tRNA(Lys) → Diphosphate + AMP + L-Lysine-tRNA (Lys) in the cytosol. Lysyl-tRNA synthetase (EC 6.1.1.6), no gene assigned.
- ATP + L-Isoleucine + tRNA(Ile) → Diphosphate + AMP + L-Isoleucyl-tRNA(Ile) in the cytosol. Isoleucyl-tRNA synthetase (EC 6.1.1.5), no gene assigned.
- ATP + L-Leucine + tRNA(Leu) → Diphosphate + AMP + L-Leucyl-tRNA(Leu) in the cytosol. Leucyl-tRNA synthetase (EC 6.1.1.4), no gene assigned.
- ATP + Glycine + tRNA(Gly) → Diphosphate + AMP + Glycyl-tRNA(Gly) in the cytosol. Glycyl-tRNA synthetase (EC 6.1.1.14), no gene assigned.
- ATP + L-Histidine + tRNA(His) → Diphosphate + AMP + L-Histidyl-tRNA(His) in the cytosol. Histidyl-tRNA synthetase (EC 6.1.1.21), no gene assigned.
- ATP + L-Cysteine + tRNA(Cys) → Diphosphate + AMP + L-Cysteinyl-tRNA(Cys) in the cytosol. Cysteinyl-tRNA synthetase (EC 6.1.1.15, 6.1.1.16), no gene assigned.
- ATP + L-Methionine + tRNA(Met) → Diphosphate + AMP + L-Methionyl-tRNA (Met) in the cytosol. Methionyl-tRNA synthetase (EC 6.1.1.10), no gene assigned.
- 10-Formyltetrahydrofolate + L-Methionyl-tRNA (Met) → H+ + 5,6,7,8-Tetrahydrofolate + N-Formylmethionyl-tRNA in the cytosol. Methionyl-tRNA formyltransferase (EC 2.1.2.9), no gene assigned.
- ATP + L-Tyrosine + tRNA(Tyr) → Diphosphate + AMP + L-Tyrosyl-tRNA(Tyr) in the cytosol. tyrosyl-tRNA synthetase (EC 6.1.1.1), no gene assigned.
- ATP + L-Valine + tRNA(Val) → Diphosphate + AMP + L-Valyl-tRNA(Val) in the cytosol. Valyl-tRNA synthetase (EC 6.1.1.9), no gene assigned.
- ATP + L-Phenylalanine + tRNA(Phe) ⇌ Diphosphate + AMP + L-Phenylalanyl-tRNA(Phe) in the cytosol. Phenylalanyl-tRNA synthetase (EC 6.1.1.20), no gene assigned.